# Biosynthesis of secondary metabolites - Hydra vulgaris (swiftwater hydra) (part 2 of 2)
KEGG pathway hmg01110
Organism: Hydra vulgaris (swiftwater hydra) (Eukaryotes > Animals > other Eumetazoa > Cnidarians)
Projected from a reference pathway through KEGG orthologs, so not all of it need apply to this organism.

## Further reactions
* Phosphatidylethanolamine <=> 1,2-Diacyl-sn-glycerol. Phosphatidylethanolamine + H2O <=> 1,2-Diacyl-sn-glycerol + Ethanolamine phosphate (R02052, EC 3.1.4.62). Catalysed by ceramide phosphoethanolamine synthase / phosphatidylethanolamine phospholipase C: LOC100214964 (100214964).
* Phosphatidylethanolamine <=> 1,2-Diacyl-sn-glycerol. CDP-ethanolamine + 1,2-Diacyl-sn-glycerol <=> CMP + Phosphatidylethanolamine (R02057, EC 2.7.8.1). Catalysed by ethanolaminephosphotransferase: LOC100210399 (100210399); choline/ethanolamine phosphotransferase: LOC101234743 (101234743).
* ADP <=> ATP. ATP + NDP <=> ADP + Nucleoside triphosphate (R00331, EC 2.7.4.6). Catalysed by nucleoside-diphosphate kinase: LOC100202324 (100202324), LOC100205304 (100205304), LOC100207502 (100207502); adenylate/nucleoside-diphosphate kinase: LOC100197590 (100197590).
* L-Ornithine <=> L-Glutamate 5-semialdehyde. L-Ornithine + 2-Oxoglutarate <=> L-Glutamate 5-semialdehyde + L-Glutamate (R00667, EC 2.6.1.13). Catalysed by ornithine--oxo-acid transaminase: LOC100199538 (100199538), LOC100201578 (100201578).
* L-Glutamate 5-semialdehyde <=> L-Glutamyl 5-phosphate. L-Glutamate 5-semialdehyde + Orthophosphate + NADP+ <=> L-Glutamyl 5-phosphate + NADPH + H+ (R03313, EC 1.2.1.41). Catalysed by delta-1-pyrroline-5-carboxylate synthetase: LOC100200273.
* L-Ornithine <=> Putrescine. L-Ornithine <=> Putrescine + CO2 (R00670, EC 4.1.1.17). Catalysed by ornithine decarboxylase: LOC100202037 (100202037), LOC100213394 (100213394), LOC101238429 (101238429).
* S-Adenosylmethioninamine + Putrescine <=> Spermidine. S-Adenosylmethioninamine + Putrescine <=> 5'-Methylthioadenosine + Spermidine (R01920, EC 2.5.1.16). Catalysed by spermidine synthase: LOC100215302 (100215302).
* sn-Glycerol 3-phosphate <=> Glycerone phosphate. sn-Glycerol 3-phosphate + NAD+ <=> Glycerone phosphate + NADH + H+ (R00842, EC 1.1.1.8). Catalysed by glycerol-3-phosphate dehydrogenase (NAD+): LOC100200028 (100200028).
* sn-Glycerol 3-phosphate <=> Glycerone phosphate. sn-Glycerol 3-phosphate + FAD <=> Glycerone phosphate + FADH2 (R00848, EC 1.1.5.3). Catalysed by glycerol-3-phosphate dehydrogenase: LOC100203459 (100203459).
* sn-Glycerol 3-phosphate <=> 1-Acyl-sn-glycerol 3-phosphate. sn-Glycerol 3-phosphate + Acyl-CoA <=> 1-Acyl-sn-glycerol 3-phosphate + CoA (R00851, EC 2.3.1.15). Catalysed by glycerol-3-phosphate O-acyltransferase 3/4: LOC100209188 (100209188).
* D-Ribulose 5-phosphate <=> D-Xylulose 5-phosphate (R01529, EC 5.1.3.1). Catalysed by ribulose-phosphate 3-epimerase: LOC100197522 (100197522).
* 4-Hydroxy-3-polyprenylbenzoate <=> 3,4-Dihydroxy-5-polyprenylbenzoate. 4-Hydroxy-3-polyprenylbenzoate + 2 Reduced [2Fe-2S] ferredoxin + Oxygen + 2 H+ <=> 3,4-Dihydroxy-5-polyprenylbenzoate + 2 Oxidized [2Fe-2S] ferredoxin + H2O (R08770, EC 1.14.15.45). Catalysed by 4-hydroxy-3-polyprenylbenzoate 5-hydroxylase / 2-methoxy-6-polyprenylphenol 4-hydroxylase: LOC100211017 (100211017).
* 3,4-Dihydroxy-5-polyprenylbenzoate <=> 3-Methoxy-4-hydroxy-5-polyprenylbenzoate. 3,4-Dihydroxy-5-polyprenylbenzoate + S-Adenosyl-L-methionine <=> 3-Methoxy-4-hydroxy-5-polyprenylbenzoate + S-Adenosyl-L-homocysteine (R08771, EC 2.1.1.114). Catalysed by polyprenyldihydroxybenzoate methyltransferase / 3-demethylubiquinol 3-O-methyltransferase: LOC100204468 (100204468).
* 2-Polyprenyl-6-methoxyphenol <=> 2-Polyprenyl-6-methoxy-1,4-benzoquinone. 2-Polyprenyl-6-methoxyphenol + Oxygen <=> 2-Polyprenyl-6-methoxy-1,4-benzoquinone + H2O (R08773, EC 1.14.13.-). Catalysed by 4-hydroxy-3-polyprenylbenzoate 5-hydroxylase / 2-methoxy-6-polyprenylphenol 4-hydroxylase: LOC100211017.
* 2-Polyprenyl-6-methoxy-1,4-benzoquinone <=> 2-Polyprenyl-3-methyl-6-methoxy-1,4-benzoquinone. 2-Polyprenyl-6-methoxy-1,4-benzoquinone + S-Adenosyl-L-methionine <=> 2-Polyprenyl-3-methyl-6-methoxy-1,4-benzoquinone + S-Adenosyl-L-homocysteine (R08774). Catalysed by 2-methoxy-6-polyprenyl-1,4-benzoquinol methylase: LOC100212548.
* 2-Polyprenyl-3-methyl-6-methoxy-1,4-benzoquinone <=> 2-Polyprenyl-3-methyl-5-hydroxy-6-methoxy-1,4-benzoquinone. 2-Polyprenyl-3-methyl-6-methoxy-1,4-benzoquinone + Reduced acceptor + Oxygen <=> 2-Polyprenyl-3-methyl-5-hydroxy-6-methoxy-1,4-benzoquinone + Acceptor + H2O (R08775, EC 1.14.13.-). Catalysed by 3-demethoxyubiquinol 3-hydroxylase: LOC105845958.
* 2-Polyprenyl-3-methyl-5-hydroxy-6-methoxy-1,4-benzoquinone <=> Ubiquinone. 2-Polyprenyl-3-methyl-5-hydroxy-6-methoxy-1,4-benzoquinone + S-Adenosyl-L-methionine <=> Ubiquinone + S-Adenosyl-L-homocysteine (R08781, EC 2.1.1.64). Catalysed by polyprenyldihydroxybenzoate methyltransferase / 3-demethylubiquinol 3-O-methyltransferase: LOC100204468.
* 2-Polyprenyl-3-methyl-6-methoxy-1,4-benzoquinone <=> 2-Polyprenyl-3-methyl-5-hydroxy-6-methoxy-1,4-benzoquinone. 2-Polyprenyl-3-methyl-6-methoxy-1,4-benzoquinone + NADH + Oxygen <=> 2-Polyprenyl-3-methyl-5-hydroxy-6-methoxy-1,4-benzoquinone + NAD+ + H2O (R13408, EC 1.14.13.253). Catalysed by 3-demethoxyubiquinone 3-hydroxylase (NADH): LOC105845958.
* D-Fructose 6-phosphate <=> D-Fructose 1,6-bisphosphate. ATP + D-Fructose 6-phosphate <=> ADP + D-Fructose 1,6-bisphosphate (R00756, EC 2.7.1.11). Catalysed by 6-phosphofructokinase 1: LOC100202884 (100202884).
* D-Fructose 1,6-bisphosphate <=> Glycerone phosphate + D-Glyceraldehyde 3-phosphate (R01068, EC 4.1.2.13). Catalysed by fructose-bisphosphate aldolase, class I: LOC100206076 (100206076).
* D-Glyceraldehyde 3-phosphate <=> Glycerone phosphate (R01015, EC 5.3.1.1). Catalysed by triosephosphate isomerase (TIM): LOC100206393 (100206393).
* D-Glyceraldehyde 3-phosphate <=> 3-Phospho-D-glyceroyl phosphate. D-Glyceraldehyde 3-phosphate + Orthophosphate + NAD+ <=> 3-Phospho-D-glyceroyl phosphate + NADH + H+ (R01061, EC 1.2.1.12). Catalysed by glyceraldehyde 3-phosphate dehydrogenase (phosphorylating): LOC100192289 (100192289).
* D-Glyceraldehyde 3-phosphate + D-Fructose 6-phosphate <=> D-Erythrose 4-phosphate + D-Xylulose 5-phosphate. D-Fructose 6-phosphate + D-Glyceraldehyde 3-phosphate <=> D-Erythrose 4-phosphate + D-Xylulose 5-phosphate (R01067, EC 2.2.1.1). Catalysed by transketolase: LOC100211510 (100211510).
* D-Glyceraldehyde 3-phosphate + Sedoheptulose 7-phosphate <=> D-Xylulose 5-phosphate + D-Ribose 5-phosphate. Sedoheptulose 7-phosphate + D-Glyceraldehyde 3-phosphate <=> D-Ribose 5-phosphate + D-Xylulose 5-phosphate (R01641, EC 2.2.1.1). Catalysed by transketolase: LOC100211510.
* D-Ribose 5-phosphate <=> 5-Phospho-alpha-D-ribose 1-diphosphate. ATP + D-Ribose 5-phosphate <=> AMP + 5-Phospho-alpha-D-ribose 1-diphosphate (R01049, EC 2.7.6.1). Catalysed by ribose-phosphate pyrophosphokinase: LOC100209368 (100209368).
* D-Ribose 5-phosphate <=> D-Ribulose 5-phosphate (R01056, EC 5.3.1.6). Catalysed by ribose 5-phosphate isomerase A: LOC100209136 (100209136).
* D-Glyceraldehyde 3-phosphate + Sedoheptulose 7-phosphate <=> D-Erythrose 4-phosphate + D-Fructose 6-phosphate. Sedoheptulose 7-phosphate + D-Glyceraldehyde 3-phosphate <=> D-Erythrose 4-phosphate + D-Fructose 6-phosphate (R08575, EC 2.2.1.2). Catalysed by transaldolase: LOC100206132 (100206132).
* D-Fructose 6-phosphate <=> D-Fructose 1,6-bisphosphate. D-Fructose 1,6-bisphosphate + H2O <=> D-Fructose 6-phosphate + Orthophosphate (R00762, EC 3.1.3.11). Catalysed by fructose-1,6-bisphosphatase I: LOC100206681 (100206681).
* 2-Oxoadipate <=> Glutaryl-CoA. 2-Oxoadipate + CoA + NAD+ <=> Glutaryl-CoA + CO2 + NADH + H+ (R01933, EC 1.2.1.-). Catalysed by dihydrolipoyl dehydrogenase: LOC100203520; 2-oxoglutarate dehydrogenase E2 component (dihydrolipoamide succinyltransferase): LOC100199340; 2-oxoadipate dehydrogenase E1 component: LOC100204465 (100204465).
* Glutaryl-CoA <=> Crotonoyl-CoA. Glutaryl-CoA + Electron-transferring flavoprotein <=> Crotonoyl-CoA + Reduced electron-transferring flavoprotein + CO2 (R02488, EC 1.3.8.6). Catalysed by glutaryl-CoA dehydrogenase: LOC100204769 (100204769).
* L-2-Aminoadipate 6-semialdehyde <=> N6-(L-1,3-Dicarboxypropyl)-L-lysine. N6-(L-1,3-Dicarboxypropyl)-L-lysine + NAD+ + H2O <=> L-Glutamate + L-2-Aminoadipate 6-semialdehyde + NADH + H+ (R02313, EC 1.5.1.9). Catalysed by alpha-aminoadipic semialdehyde synthase: LOC100199926 (100199926).
* N6-(L-1,3-Dicarboxypropyl)-L-lysine <=> L-Lysine. N6-(L-1,3-Dicarboxypropyl)-L-lysine + NADP+ + H2O <=> L-Lysine + 2-Oxoglutarate + NADPH + H+ (R00716, EC 1.5.1.8). Catalysed by alpha-aminoadipic semialdehyde synthase: LOC100199926.
* L-2-Aminoadipate <=> L-2-Aminoadipate 6-semialdehyde. L-2-Aminoadipate 6-semialdehyde + NAD+ + H2O <=> L-2-Aminoadipate + NADH + H+ (R03102, EC 1.2.1.31). Catalysed by aldehyde dehydrogenase family 7 member A1: LOC100198995.
* L-2-Aminoadipate <=> L-2-Aminoadipate 6-semialdehyde. L-2-Aminoadipate 6-semialdehyde + NADP+ + H2O <=> L-2-Aminoadipate + NADPH + H+ (R03103, EC 1.2.1.31). Catalysed by aldehyde dehydrogenase family 7 member A1: LOC100198995.
* Cephalosporin C <=> (7R)-7-(5-Carboxy-5-oxopentanoyl)aminocephalosporinate. Cephalosporin C + H2O + Oxygen <=> (7R)-7-(5-Carboxy-5-oxopentanoyl)aminocephalosporinate + Ammonia + Hydrogen peroxide (R07400, EC 1.4.3.3). Catalysed by D-amino-acid oxidase: LOC101234772 (101234772).
* S-Adenosyl-L-methionine <=> S-Adenosylmethioninamine. S-Adenosyl-L-methionine + H+ <=> S-Adenosylmethioninamine + CO2 (R00178, EC 4.1.1.50). Catalysed by S-adenosylmethionine decarboxylase: LOC100209741 (100209741).
* L-Arginine <=> Urea + L-Ornithine. L-Arginine + H2O <=> L-Ornithine + Urea (R00551, EC 3.5.3.1). Catalysed by arginase: LOC100201764 (100201764).
* Propanoyl-CoA <=> (S)-Methylmalonyl-CoA. ATP + Propanoyl-CoA + HCO3- <=> ADP + Orthophosphate + (S)-Methylmalonyl-CoA (R01859, EC 6.4.1.3). Catalysed by propionyl-CoA carboxylase alpha subunit: LOC100202416 (100202416); propionyl-CoA carboxylase beta subunit: LOC100211938 (100211938).
* Isocitrate <=> 2-Oxoglutarate. Isocitrate + NAD+ <=> 2-Oxoglutarate + CO2 + NADH + H+ (R00709, EC 1.1.1.41). Catalysed by isocitrate dehydrogenase (NAD+): 100201384, LOC100203218 (100203218), LOC100204979 (100204979).
* Isocitrate <=> Oxalosuccinate. Isocitrate + NADP+ <=> Oxalosuccinate + NADPH + H+ (R01899, EC 1.1.1.42). Catalysed by isocitrate dehydrogenase: LOC100208927 (100208927).
* Oxalosuccinate <=> 2-Oxoglutarate. Oxalosuccinate <=> 2-Oxoglutarate + CO2 (R00268, EC 1.1.1.42). Catalysed by isocitrate dehydrogenase: LOC100208927.
* (S)-Malate <=> Fumarate. (S)-Malate <=> Fumarate + H2O (R01082, EC 4.2.1.2). Catalysed by fumarate hydratase, class II: LOC100204298 (100204298).
* D-Glucose 1-phosphate <=> alpha-D-Glucose 6-phosphate (R00959, EC 5.4.2.2). Catalysed by phosphoglucomutase: LOC100214271 (100214271); phosphoglucomutase / phosphopentomutase: LOC100199039 (100199039), LOC100209776 (100209776).
* alpha-D-Glucose 6-phosphate <=> beta-D-Glucose 6-phosphate (R02739, EC 5.3.1.9). Catalysed by glucose-6-phosphate isomerase: LOC100210553 (100210553).
* beta-D-Glucose 6-phosphate <=> D-Glucono-1,5-lactone 6-phosphate. beta-D-Glucose 6-phosphate + NADP+ <=> D-Glucono-1,5-lactone 6-phosphate + NADPH + H+ (R02736, EC 1.1.1.363, 1.1.1.49). Catalysed by glucose-6-phosphate 1-dehydrogenase: LOC100204193 (100204193).
* D-Glucono-1,5-lactone 6-phosphate <=> 6-Phospho-D-gluconate. D-Glucono-1,5-lactone 6-phosphate + H2O <=> 6-Phospho-D-gluconate (R02035, EC 3.1.1.31). Catalysed by 6-phosphogluconolactonase: LOC100209508 (100209508).
* 6-Phospho-D-gluconate <=> D-Ribulose 5-phosphate. 6-Phospho-D-gluconate + NADP+ <=> D-Ribulose 5-phosphate + CO2 + NADPH + H+ (R01528, EC 1.1.1.44). Catalysed by 6-phosphogluconate dehydrogenase: LOC100211738 (100211738).
* 6-Phospho-D-gluconate <=> D-Ribulose 5-phosphate. 6-Phospho-D-gluconate + NAD+ <=> D-Ribulose 5-phosphate + CO2 + NADH + H+ (R10221, EC 1.1.1.343). Catalysed by 6-phosphogluconate dehydrogenase: LOC100211738.
* beta-D-Glucose 6-phosphate <=> D-Glucono-1,5-lactone 6-phosphate. beta-D-Glucose 6-phosphate + NAD+ <=> D-Glucono-1,5-lactone 6-phosphate + NADH + H+ (R10907, EC 1.1.1.363). Catalysed by glucose-6-phosphate 1-dehydrogenase: LOC100204193.
* alpha-D-Glucose 6-phosphate <=> beta-D-Fructose 6-phosphate (R02740, EC 5.3.1.9). Catalysed by glucose-6-phosphate isomerase: LOC100210553.
* alpha-D-Glucose 6-phosphate <=> D-Fructose 6-phosphate (R13199, EC 5.3.1.9). Catalysed by glucose-6-phosphate isomerase: LOC100210553.
* D-Glucose 1-phosphate <=> D-Glucose 6-phosphate (R08639, EC 5.4.2.2). Catalysed by phosphoglucomutase: LOC100214271.
* D-Glucose 6-phosphate <=> D-Glucose. ATP + D-Glucose <=> ADP + D-Glucose 6-phosphate (R00299, EC 2.7.1.1). Catalysed by hexokinase: LOC100212254 (100212254).
* D-Glucose 6-phosphate <=> D-Glucose. D-Glucose 6-phosphate + H2O <=> D-Glucose + Orthophosphate (R00303, EC 3.1.3.9). Catalysed by glucose-6-phosphatase: LOC100205966 (100205966).
* D-Glucose 6-phosphate <=> D-Fructose 6-phosphate (R00771, EC 5.3.1.9). Catalysed by glucose-6-phosphate isomerase: LOC100210553.
* D-Glucose 6-phosphate <=> 1D-myo-Inositol 3-phosphate (R07324, EC 5.5.1.4). Catalysed by myo-inositol-1-phosphate synthase: LOC100210412 (100210412).
* 1D-myo-Inositol 3-phosphate <=> myo-Inositol. 1D-myo-Inositol 3-phosphate + H2O <=> myo-Inositol + Orthophosphate (R01187, EC 3.1.3.25). Catalysed by myo-inositol-1(or 4)-monophosphatase: LOC100207157 (100207157).
* myo-Inositol <=> 2,4,6/3,5-Pentahydroxycyclohexanone. myo-Inositol + NAD+ <=> 2,4,6/3,5-Pentahydroxycyclohexanone + NADH + H+ (R01183, EC 1.1.1.18). Catalysed by myo-inositol 2-dehydrogenase / D-chiro-inositol 1-dehydrogenase: LOC100202546 (100202546).
* Starch <=> D-Glucose 1-phosphate. Starch + Orthophosphate <=> Amylose + D-Glucose 1-phosphate (R02111, EC 2.4.1.1). Catalysed by glycogen phosphorylase: LOC100214432 (100214432); glycogen debranching enzyme: LOC100212805 (100212805).
* Succinate <=> Succinyl-CoA. GTP + Succinate + CoA <=> GDP + Orthophosphate + Succinyl-CoA (R00432, EC 6.2.1.4). Catalysed by succinyl-CoA synthetase alpha subunit: LOC100212510 (100212510); succinyl-CoA synthetase beta subunit: LOC100204599 (100204599), LOC100206952 (100206952).
* Succinate <=> Succinyl-CoA. ITP + Succinate + CoA <=> IDP + Orthophosphate + Succinyl-CoA (R00727, EC 6.2.1.4). Catalysed by succinyl-CoA synthetase alpha subunit: LOC100212510; succinyl-CoA synthetase beta subunit: LOC100204599, LOC100206952.
* Succinate <=> Fumarate. Quinone + Succinate <=> Hydroquinone + Fumarate (R02164, EC 1.3.5.1). Catalysed by succinate dehydrogenase (ubiquinone) flavoprotein subunit: LOC100210215 (100210215); succinate dehydrogenase (ubiquinone) iron-sulfur subunit: LOC100206520 (100206520); succinate dehydrogenase (ubiquinone) cytochrome b560 subunit: LOC100215666 (100215666); succinate dehydrogenase (ubiquinone) membrane anchor subunit: LOC100205518 (100205518).
* L-Threonine <=> Glycine. L-Threonine <=> Glycine + Acetaldehyde (R00751, EC 4.1.2.48). Catalysed by threonine aldolase: LOC100197094 (100197094).
* L-Threonine <=> 2-Oxobutanoate. L-Threonine <=> 2-Oxobutanoate + Ammonia (R00996, EC 4.3.1.19). Catalysed by threonine dehydratase: LOC100211476, LOC100211796; L-serine/L-threonine ammonia-lyase: LOC100215042.
* Fe-coproporphyrin III <=> Coproporphyrin III. Fe-coproporphyrin III + 2 H+ <=> Coproporphyrin III + Fe2+ (R11329, EC 4.99.1.9). Catalysed by protoporphyrin/coproporphyrin ferrochelatase: LOC100197646.
* Aminofructose 6-phosphate <=> Iminoerythrose 4-phosphate. Aminofructose 6-phosphate + D-Ribose 5-phosphate <=> Iminoerythrose 4-phosphate + Sedoheptulose 7-phosphate (R06590, EC 2.2.1.1). Catalysed by transketolase: LOC100211510.
* AMP <=> ADP. ADP + H2O <=> AMP + Orthophosphate (R00122, EC 3.6.1.5). Catalysed by apyrase: LOC100199550, LOC105848299.
* AMP <=> ADP. ATP + AMP <=> 2 ADP (R00127, EC 2.7.4.3). Catalysed by adenylate kinase: LOC100206281 (100206281), LOC100212162 (100212162), LOC100213966 (100213966); adenylate kinase: LOC100209074 (100209074); adenylate/nucleoside-diphosphate kinase: LOC100197590.
* AMP <=> IMP. AMP + H2O <=> IMP + Ammonia (R00181, EC 3.5.4.6). Catalysed by AMP deaminase: LOC100214610 (100214610).
* IMP <=> 1-(5'-Phosphoribosyl)-5-formamido-4-imidazolecarboxamide. IMP + H2O <=> 1-(5'-Phosphoribosyl)-5-formamido-4-imidazolecarboxamide (R01127, EC 3.5.4.10). Catalysed by phosphoribosylaminoimidazolecarboxamide formyltransferase / IMP cyclohydrolase: LOC100200009 (100200009).
* IMP <=> Xanthosine 5'-phosphate. IMP + NAD+ + H2O <=> Xanthosine 5'-phosphate + NADH + H+ (R01130, EC 1.1.1.205). Catalysed by IMP dehydrogenase: LOC100212105 (100212105).
* Xanthosine 5'-phosphate <=> Xanthine. Xanthosine 5'-phosphate + Diphosphate <=> Xanthine + 5-Phospho-alpha-D-ribose 1-diphosphate (R02142, EC 2.4.2.8). Catalysed by hypoxanthine phosphoribosyltransferase: LOC100202398 (100202398).
* Xanthosine 5'-phosphate <=> Xanthosine. Xanthosine 5'-phosphate + H2O <=> Xanthosine + Orthophosphate (R02719, EC 3.1.3.5). Catalysed by 5'-nucleotidase: LOC100203734 (100203734), LOC101238022 (101238022); 5'-nucleotidase: LOC100201021 (100201021).
* Xanthosine <=> Xanthine. Xanthosine + Orthophosphate <=> Xanthine + alpha-D-Ribose 1-phosphate (R02297, EC 2.4.2.1). Catalysed by purine-nucleoside phosphorylase: LOC100213993 (100213993).
* AMP <=> ADP. Nucleoside triphosphate + AMP <=> NDP + ADP (R00333, EC 2.7.4.10). Catalysed by nucleoside-triphosphate--adenylate kinase: LOC100213111 (100213111).
* L-Asparagine <=> L-Aspartate. L-Asparagine + H2O <=> L-Aspartate + Ammonia (R00485, EC 3.5.1.1). Catalysed by L-asparaginase / beta-aspartyl-peptidase: LOC100212729 (100212729).
* Sulfate <=> Adenylyl sulfate. ATP + Sulfate <=> Diphosphate + Adenylyl sulfate (R00529, EC 2.7.7.4). Catalysed by 3'-phosphoadenosine 5'-phosphosulfate synthase: LOC100206252 (100206252).
* L-Asparagine <=> L-Aspartate. ATP + L-Aspartate + L-Glutamine + H2O <=> AMP + Diphosphate + L-Asparagine + L-Glutamate (R00578, EC 6.3.5.4). Catalysed by asparagine synthase (glutamine-hydrolysing): LOC100215424 (100215424).
* Ethanol <=> Acetaldehyde. Ethanol + NADP+ <=> Acetaldehyde + NADPH + H+ (R00746, EC 1.1.1.2). Catalysed by alcohol dehydrogenase (NADP+): LOC100200051 (100200051), LOC100203380 (100203380).
* Ethanol <=> Acetaldehyde. Ethanol + NAD+ <=> Acetaldehyde + NADH + H+ (R00754, EC 1.1.1.1). Catalysed by S-(hydroxymethyl)glutathione dehydrogenase / alcohol dehydrogenase: LOC100208817 (100208817).
* 5-Phosphoribosylamine <=> 5-Phospho-alpha-D-ribose 1-diphosphate. 5-Phosphoribosylamine + Diphosphate + L-Glutamate <=> L-Glutamine + 5-Phospho-alpha-D-ribose 1-diphosphate + H2O (R01072, EC 2.4.2.14). Catalysed by amidophosphoribosyltransferase: LOC100197389 (100197389).
* L-Leucine <=> 4-Methyl-2-oxopentanoate. L-Leucine + 2-Oxoglutarate <=> 4-Methyl-2-oxopentanoate + L-Glutamate (R01090, EC 2.6.1.42). Catalysed by branched-chain amino acid aminotransferase: 100197360, LOC100208081.
* Butanoyl-CoA <=> Crotonoyl-CoA. Butanoyl-CoA + FAD <=> FADH2 + Crotonoyl-CoA (R01175, EC 1.3.3.6, 1.3.8.7). Catalysed by acyl-CoA oxidase: LOC100202148, LOC100209158, LOC100214840; acyl-CoA dehydrogenase: LOC100201412 (100201412); short-chain 2-methylacyl-CoA dehydrogenase: LOC100205931 (100205931).
* alpha-D-Glucose <=> beta-D-Glucose (R01602, EC 5.1.3.3). Catalysed by aldose 1-epimerase: LOC100199208 (100199208).
* beta-D-Glucose <=> beta-D-Glucose 6-phosphate. ATP + beta-D-Glucose <=> ADP + beta-D-Glucose 6-phosphate (R01600, EC 2.7.1.1). Catalysed by hexokinase: LOC100212254.
* beta-D-Glucose <=> beta-D-Glucose 6-phosphate. beta-D-Glucose + ADP <=> beta-D-Glucose 6-phosphate + AMP (R09086, EC 2.7.1.147). Catalysed by ADP-dependent glucokinase: LOC100213429 (100213429), LOC100213786 (100213786).
* alpha-D-Glucose <=> alpha-D-Glucose 6-phosphate. ATP + alpha-D-Glucose <=> ADP + alpha-D-Glucose 6-phosphate (R01786, EC 2.7.1.1). Catalysed by hexokinase: LOC100212254.
* (S)-3-Hydroxybutanoyl-CoA <=> Acetoacetyl-CoA. (S)-3-Hydroxybutanoyl-CoA + NAD+ <=> Acetoacetyl-CoA + NADH + H+ (R01975, EC 1.1.1.35). Catalysed by 3-hydroxyacyl-CoA dehydrogenase: LOC100198712 (100198712), LOC100214377 (100214377).
* 2-Hexaprenyl-3-methyl-5-hydroxy-6-methoxy-1,4-benzoquinone <=> Ubiquinone-6. 2-Hexaprenyl-3-methyl-5-hydroxy-6-methoxy-1,4-benzoquinone + S-Adenosyl-L-methionine <=> Ubiquinone-6 + S-Adenosyl-L-homocysteine (R02175, EC 2.1.1.64). Catalysed by polyprenyldihydroxybenzoate methyltransferase / 3-demethylubiquinol 3-O-methyltransferase: LOC100204468.
* Bilirubin beta-diglucuronide <=> D-Urobilinogen. Bilirubin beta-diglucuronide + 2 H2O + 3 Reduced acceptor <=> D-Urobilinogen + 2 D-Glucuronate + 3 Acceptor (R04979, EC 3.2.1.31). Catalysed by beta-glucuronidase: LOC100200074 (100200074).
* Long-chain acyl-CoA <=> Long-chain fatty acid. Long-chain acyl-CoA + H2O <=> Long-chain fatty acid + CoA (R09450, EC 3.1.2.2). Catalysed by acyl-coenzyme A thioesterase 1/2/4: LOC105845289 (105845289); acyl-coenzyme A thioesterase THEM4: LOC100214723 (100214723), LOC100214744 (100214744), LOC101238603 (101238603), LOC105843122 (105843122).
* Long-chain acyl-CoA <=> Long-chain alcohol. Long-chain acyl-CoA + 2 NADPH + 2 H+ <=> Long-chain alcohol + 2 NADP+ + CoA (R10104, EC 1.2.1.84). Catalysed by alcohol-forming fatty acyl-CoA reductase: LOC100202061 (100202061).
* (S)-3-Hydroxybutanoyl-CoA <=> Crotonoyl-CoA. (S)-3-Hydroxybutanoyl-CoA <=> Crotonoyl-CoA + H2O (R03026, EC 4.2.1.17). Catalysed by enoyl-CoA hydratase: LOC100211063 (100211063); enoyl-CoA hydratase / long-chain 3-hydroxyacyl-CoA dehydrogenase: LOC100197152 (100197152).
* (S)-2-Methylbutanoyl-CoA <=> 2-Methylbut-2-enoyl-CoA. (S)-2-Methylbutanoyl-CoA + Acceptor <=> 2-Methylbut-2-enoyl-CoA + Reduced acceptor (R03172, EC 1.3.8.5, 1.3.8.7). Catalysed by acyl-CoA dehydrogenase: LOC100201412; short-chain 2-methylacyl-CoA dehydrogenase: LOC100205931.
* Links (S)-2-Methylbutanoyl-CoA and CoA. (S)-2-Methylbutanoyl-CoA + Enzyme N6-(dihydrolipoyl)lysine <=> CoA + [Dihydrolipoyllysine-residue (2-methylpropanoyl)transferase] S-(2-methylbutanoyl)dihydrolipoyllysine (R03174, EC 2.3.1.168). Catalysed by 2-oxoisovalerate dehydrogenase E2 component (dihydrolipoyl transacylase): LOC100201759 (100201759).
* 5-Phosphoribosylamine <=> 5'-Phosphoribosylglycinamide. ATP + 5-Phosphoribosylamine + Glycine <=> ADP + Orthophosphate + 5'-Phosphoribosylglycinamide (R04144, EC 6.3.4.13). Catalysed by phosphoribosylamine--glycine ligase / phosphoribosylglycinamide formyltransferase / phosphoribosylformylglycinamidine cyclo-ligase: LOC100199281 (100199281).
* 5'-Phosphoribosylglycinamide <=> 5'-Phosphoribosyl-N-formylglycinamide. 10-Formyltetrahydrofolate + 5'-Phosphoribosylglycinamide <=> Tetrahydrofolate + 5'-Phosphoribosyl-N-formylglycinamide (R04325, EC 2.1.2.2). Catalysed by phosphoribosylamine--glycine ligase / phosphoribosylglycinamide formyltransferase / phosphoribosylformylglycinamidine cyclo-ligase: LOC100199281.
* 5'-Phosphoribosyl-N-formylglycinamide <=> 2-(Formamido)-N1-(5'-phosphoribosyl)acetamidine. ATP + 5'-Phosphoribosyl-N-formylglycinamide + L-Glutamine + H2O <=> ADP + Orthophosphate + 2-(Formamido)-N1-(5'-phosphoribosyl)acetamidine + L-Glutamate (R04463, EC 6.3.5.3). Catalysed by phosphoribosylformylglycinamidine synthase: LOC101236008 (101236008).
* 2-(Formamido)-N1-(5'-phosphoribosyl)acetamidine <=> Aminoimidazole ribotide. ATP + 2-(Formamido)-N1-(5'-phosphoribosyl)acetamidine <=> ADP + Orthophosphate + Aminoimidazole ribotide (R04208, EC 6.3.3.1). Catalysed by phosphoribosylamine--glycine ligase / phosphoribosylglycinamide formyltransferase / phosphoribosylformylglycinamidine cyclo-ligase: LOC100199281.
* 1-(5-Phospho-D-ribosyl)-5-amino-4-imidazolecarboxylate <=> Aminoimidazole ribotide. 1-(5-Phospho-D-ribosyl)-5-amino-4-imidazolecarboxylate <=> Aminoimidazole ribotide + CO2 (R04209, EC 4.1.1.21). Catalysed by phosphoribosylaminoimidazole carboxylase / phosphoribosylaminoimidazole-succinocarboxamide synthase: LOC100210246 (100210246).
* 1-(5-Phospho-D-ribosyl)-5-amino-4-imidazolecarboxylate <=> 1-(5'-Phosphoribosyl)-5-amino-4-(N-succinocarboxamide)-imidazole. ATP + 1-(5-Phospho-D-ribosyl)-5-amino-4-imidazolecarboxylate + L-Aspartate <=> ADP + Orthophosphate + 1-(5'-Phosphoribosyl)-5-amino-4-(N-succinocarboxamide)-imidazole (R04591, EC 6.3.2.6). Catalysed by phosphoribosylaminoimidazole carboxylase / phosphoribosylaminoimidazole-succinocarboxamide synthase: LOC100210246.
* 1-(5'-Phosphoribosyl)-5-amino-4-(N-succinocarboxamide)-imidazole <=> 1-(5'-Phosphoribosyl)-5-amino-4-imidazolecarboxamide. 1-(5'-Phosphoribosyl)-5-amino-4-(N-succinocarboxamide)-imidazole <=> Fumarate + 1-(5'-Phosphoribosyl)-5-amino-4-imidazolecarboxamide (R04559, EC 4.3.2.2). Catalysed by adenylosuccinate lyase: LOC100212956 (100212956).
* 1-(5'-Phosphoribosyl)-5-amino-4-imidazolecarboxamide <=> 1-(5'-Phosphoribosyl)-5-formamido-4-imidazolecarboxamide. 10-Formyltetrahydrofolate + 1-(5'-Phosphoribosyl)-5-amino-4-imidazolecarboxamide <=> Tetrahydrofolate + 1-(5'-Phosphoribosyl)-5-formamido-4-imidazolecarboxamide (R04560, EC 2.1.2.3). Catalysed by phosphoribosylaminoimidazolecarboxamide formyltransferase / IMP cyclohydrolase: LOC100200009.
* (2S,3S)-3-Hydroxy-2-methylbutanoyl-CoA <=> 2-Methylacetoacetyl-CoA. (2S,3S)-3-Hydroxy-2-methylbutanoyl-CoA + NAD+ <=> 2-Methylacetoacetyl-CoA + NADH + H+ (R04203, EC 1.1.1.178, 1.1.1.35). Catalysed by 3-hydroxyacyl-CoA dehydrogenase: LOC100198712, LOC100214377; 3-hydroxyacyl-CoA dehydrogenase / 3-hydroxy-2-methylbutyryl-CoA dehydrogenase: LOC100210676 (100210676).
* (2S,3S)-3-Hydroxy-2-methylbutanoyl-CoA <=> 2-Methylbut-2-enoyl-CoA. (2S,3S)-3-Hydroxy-2-methylbutanoyl-CoA <=> 2-Methylbut-2-enoyl-CoA + H2O (R04204, EC 4.2.1.17). Catalysed by enoyl-CoA hydratase: LOC100211063; enoyl-CoA hydratase / long-chain 3-hydroxyacyl-CoA dehydrogenase: LOC100197152.
* alpha-D-Glucose <=> alpha-D-Glucose 6-phosphate. alpha-D-Glucose + ADP <=> alpha-D-Glucose 6-phosphate + AMP (R09085, EC 2.7.1.147). Catalysed by ADP-dependent glucokinase: LOC100213429, LOC100213786.
* Very-long-chain (3R)-3-hydroxyacyl-CoA <=> Very-long-chain 3-oxoacyl-CoA. Very-long-chain (3R)-3-hydroxyacyl-CoA + NADP+ <=> Very-long-chain 3-oxoacyl-CoA + NADPH + H+ (R10826, EC 1.1.1.330). Catalysed by 17beta-estradiol 17-dehydrogenase / very-long-chain 3-oxoacyl-CoA reductase: LOC100198713 (100198713), LOC100214214 (100214214), LOC101240582 (101240582).
* Very-long-chain (3R)-3-hydroxyacyl-CoA <=> Very-long-chain trans-2,3-dehydroacyl-CoA. Very-long-chain (3R)-3-hydroxyacyl-CoA <=> Very-long-chain trans-2,3-dehydroacyl-CoA + H2O (R10827, EC 4.2.1.134). Catalysed by very-long-chain (3R)-3-hydroxyacyl-CoA dehydratase: LOC100205849 (100205849), LOC101237619 (101237619).
* Very-long-chain trans-2,3-dehydroacyl-CoA <=> Very-long-chain acyl-CoA. Very-long-chain acyl-CoA + NADP+ <=> Very-long-chain trans-2,3-dehydroacyl-CoA + NADPH + H+ (R10828, EC 1.3.1.93). Catalysed by very-long-chain enoyl-CoA reductase: LOC100209541 (100209541).
* UDP-glucose <=> D-Glucose 1-phosphate. UDP-glucose + H2O <=> UMP + D-Glucose 1-phosphate (R00287, EC 3.6.1.9). Catalysed by ectonucleotide pyrophosphatase/phosphodiesterase family member 1/3: LOC100210354 (100210354).
* UDP-glucose <=> D-Glucose 1-phosphate. UTP + D-Glucose 1-phosphate <=> Diphosphate + UDP-glucose (R00289, EC 2.7.7.9). Catalysed by UTP--glucose-1-phosphate uridylyltransferase: LOC100198937 (100198937).
* UDP-glucose <=> Amylose. UDP-glucose + Amylose <=> UDP + Amylose (R00292, EC 2.4.1.11). Catalysed by glycogen synthase: LOC100197472 (100197472); glycogenin: LOC100210417 (100210417), LOC100213497 (100213497).
* D-Fructose <=> D-Fructose 6-phosphate. ATP + D-Fructose <=> ADP + D-Fructose 6-phosphate (R00760, EC 2.7.1.1). Catalysed by hexokinase: LOC100212254.
* Sucrose <=> D-Fructose. Sucrose + H2O <=> D-Fructose + D-Glucose (R00801, EC 3.2.1.20). Catalysed by maltase-glucoamylase: LOC100205877 (100205877); lysosomal alpha-glucosidase: LOC100200677 (100200677), LOC100211827 (100211827).
* (S)-3-Methyl-2-oxopentanoic acid + Enzyme N6-(lipoyl)lysine <=> [Dihydrolipoyllysine-residue (2-methylpropanoyl)transferase] S-(2-methylbutanoyl)dihydrolipoyllysine + CO2 (R04225, EC 1.2.4.4). Catalysed by 2-oxoisovalerate dehydrogenase E1 component subunit alpha: LOC100209249 (100209249); 2-oxoisovalerate dehydrogenase E1 component subunit beta: LOC100204367 (100204367).
* Enzyme N6-(dihydrolipoyl)lysine + NAD+ <=> Enzyme N6-(lipoyl)lysine + NADH + H+ (R07618, EC 1.8.1.4). Catalysed by dihydrolipoyl dehydrogenase: LOC100203520.

## Other genes on the map
* LOC100202845 (100202845): inositol monophosphatase 3 isoform X1 [K15759; EC 3.1.3.7]
* LOC100210723 (100210723): uncharacterized protein LOC100210723 isoform X1 [K20247; EC 4.4.1.36]
* LOC100214466 (100214466): uncharacterized protein LOC100214466 isoform X1 [K20247; EC 4.4.1.36]
* LOC101240492 (101240492): uncharacterized protein LOC101240492 isoform X1 [K22314; EC 3.4.19.16]
* LOC105844229 (105844229): uncharacterized protein LOC105844229 [K22314; EC 3.4.19.16]

## Modules complete in this genome
* C5 isoprenoid biosynthesis, mevalonate pathway (M00095)
* Heme biosynthesis, animals and fungi, glycine => heme (M00868)
